One subsystem of EMBL GEMs Actinomyces gerencseriae DSM 6844, a genome-scale metabolic model of Actinomyces gerencseriae DSM 6844: 3 reactions and 3 genes.
The model file names no subsystems; reactions are grouped by the subsystem or pathway that their identifiers have in BiGG, VMH, KEGG or MetaCyc, so a group may be only a fragment of its pathway.

1. Adenylate kinase (Inorganic triphosphate), EC 2.7.4.3
   AMP + Inorganic triphosphate ⇌ ADP + Diphosphate  (cytosol)
   Genes: WP_026406667.1

2. CTP synthase  NH3, EC 6.3.4.2
   ATP + Ammonium + UTP → ADP + CTP + 2 H+ + Phosphate  (cytosol)
   Genes: WP_026407561.1

3. 5-Methylcytosine aminohydrolase, EC 3.5.4.1
   H+ + H2O + 5-Methylcytosine ⇌ Ammonium + Thymine  (cytosol)
   Genes: WP_051268843.1

Genes: WP_026406667.1, WP_026407561.1, WP_051268843.1

Subsystem: Nucleotide Metabolism